A KEGG organism pathway
Organism: Pseudomonas putida DLL-E4 (Prokaryotes > Bacteria > other Gammaproteobacteria > Pseudomonas)
Genes are placed on KEGG's reference pathway by orthology. The organism may not use every step.

[Reaction sequence 1]
Step 1: D-Fructose 6-phosphate => D-Glucosamine 6-phosphate. L-Glutamine + D-Fructose 6-phosphate <=> L-Glutamate + D-Glucosamine 6-phosphate (R00768, EC 2.6.1.16). Catalysed by glutamine---fructose-6-phosphate transaminase (isomerizing): DW66_0001.
Step 2: D-Glucosamine 6-phosphate => alpha-D-Glucosamine 1-phosphate. alpha-D-Glucosamine 1-phosphate <=> D-Glucosamine 6-phosphate (R02060, EC 5.4.2.10). Catalysed by phosphoglucosamine mutase: DW66_4954.
Step 3: alpha-D-Glucosamine 1-phosphate => N-Acetyl-alpha-D-glucosamine 1-phosphate. Acetyl-CoA + alpha-D-Glucosamine 1-phosphate <=> CoA + N-Acetyl-alpha-D-glucosamine 1-phosphate (R05332, EC 2.3.1.157). Catalysed by bifunctional UDP-N-acetylglucosamine pyrophosphorylase / glucosamine-1-phosphate N-acetyltransferase: DW66_0003.
Step 4: N-Acetyl-alpha-D-glucosamine 1-phosphate => UDP-N-acetyl-alpha-D-glucosamine. UTP + N-Acetyl-alpha-D-glucosamine 1-phosphate <=> Diphosphate + UDP-N-acetyl-alpha-D-glucosamine (R00416, EC 2.7.7.23). Catalysed by bifunctional UDP-N-acetylglucosamine pyrophosphorylase / glucosamine-1-phosphate N-acetyltransferase: DW66_0003.
Step 5: UDP-N-acetyl-alpha-D-glucosamine => UDP-N-acetyl-3-(1-carboxyvinyl)-D-glucosamine. Phosphoenolpyruvate + UDP-N-acetyl-alpha-D-glucosamine <=> UDP-N-acetyl-3-(1-carboxyvinyl)-D-glucosamine + Orthophosphate (R00660, EC 2.5.1.7). Catalysed by UDP-N-acetylglucosamine 1-carboxyvinyltransferase: DW66_0956.
Step 6: UDP-N-acetyl-3-(1-carboxyvinyl)-D-glucosamine => UDP-N-acetylmuramate. UDP-N-acetylmuramate + NAD+ <=> UDP-N-acetyl-3-(1-carboxyvinyl)-D-glucosamine + NADH + H+ (R03191, EC 1.3.1.98). Catalysed by UDP-N-acetylmuramate dehydrogenase: DW66_1823. Alternatively: UDP-N-acetylmuramate + NADP+ <=> UDP-N-acetyl-3-(1-carboxyvinyl)-D-glucosamine + NADPH + H+ (R03192, EC 1.3.1.98). Catalysed by UDP-N-acetylmuramate dehydrogenase: DW66_1823.

[Reaction sequence 2]
Step 1: D-Ribulose 5-phosphate => D-Arabinose 5-phosphate. D-Arabinose 5-phosphate <=> D-Ribulose 5-phosphate (R01530, EC 5.3.1.13). Catalysed by arabinose-5-phosphate isomerase: DW66_0948.
Step 2: D-Arabinose 5-phosphate => 3-Deoxy-D-manno-octulosonate 8-phosphate. 3-Deoxy-D-manno-octulosonate 8-phosphate + Orthophosphate <=> Phosphoenolpyruvate + D-Arabinose 5-phosphate + H2O (R03254, EC 2.5.1.55). Catalysed by 2-dehydro-3-deoxyphosphooctonate aldolase (KDO 8-P synthase): DW66_1156, DW66_1490.
Step 3: 3-Deoxy-D-manno-octulosonate 8-phosphate => 3-Deoxy-D-manno-octulosonate. 3-Deoxy-D-manno-octulosonate 8-phosphate + H2O <=> 3-Deoxy-D-manno-octulosonate + Orthophosphate (R03350, EC 3.1.3.45). Catalysed by 3-deoxy-D-manno-octulosonate 8-phosphate phosphatase (KDO 8-P phosphatase): DW66_0947.
Step 4: 3-Deoxy-D-manno-octulosonate => CMP-3-deoxy-D-manno-octulosonate. CTP + 3-Deoxy-D-manno-octulosonate <=> Diphosphate + CMP-3-deoxy-D-manno-octulosonate (R03351, EC 2.7.7.38). Catalysed by 3-deoxy-manno-octulosonate cytidylyltransferase (CMP-KDO synthetase): DW66_1821.

[Reaction sequence 3]
Step 1: D-Glucose 1-phosphate => dTDP-glucose. dTTP + D-Glucose 1-phosphate <=> Diphosphate + dTDP-glucose (R02328, EC 2.7.7.24). Catalysed by glucose-1-phosphate thymidylyltransferase: DW66_1714.
Step 2: dTDP-glucose => dTDP-4-oxo-6-deoxy-D-glucose. dTDP-glucose <=> dTDP-4-oxo-6-deoxy-D-glucose + H2O (R06513, EC 4.2.1.46). Catalysed by dTDP-glucose 4,6-dehydratase: DW66_1716.
Step 3: dTDP-4-oxo-6-deoxy-D-glucose <=> dTDP-4-dehydro-beta-L-rhamnose (R06514, EC 5.1.3.13). Catalysed by dTDP-4-dehydrorhamnose 3,5-epimerase: DW66_0270, DW66_1713.
Step 4: dTDP-4-dehydro-beta-L-rhamnose => dTDP-L-rhamnose. dTDP-L-rhamnose + NADP+ <=> dTDP-4-dehydro-beta-L-rhamnose + NADPH + H+ (R02777, EC 1.1.1.133). Catalysed by dTDP-4-dehydrorhamnose reductase: DW66_0511, DW66_1715.

[Reaction sequence 4]
Step 1: 1,6-Anhydro-N-acetyl-beta-muramate => N-Acetylmuramic acid 6-phosphate. ATP + 1,6-Anhydro-N-acetyl-beta-muramate + H2O <=> ADP + N-Acetylmuramic acid 6-phosphate (R12755, EC 2.7.1.170). Catalysed by anhydro-N-acetylmuramic acid kinase: DW66_0442.
Step 2: N-Acetylmuramic acid 6-phosphate => N-Acetylmuramate. N-Acetylmuramic acid 6-phosphate + H2O <=> N-Acetylmuramate + Orthophosphate (R11785, EC 3.1.3.105). Catalysed by N-acetyl-D-muramate 6-phosphate phosphatase: DW66_1694.
Step 3: N-Acetylmuramate => N-Acetylmuramic acid alpha-1-phosphate. N-Acetylmuramate + ATP <=> N-Acetylmuramic acid alpha-1-phosphate + ADP (R11024, EC 2.7.1.221). Catalysed by N-acetylmuramate 1-kinase: DW66_0414.
Step 4: N-Acetylmuramic acid alpha-1-phosphate => UDP-N-acetylmuramate. N-Acetylmuramic acid alpha-1-phosphate + UTP <=> UDP-N-acetylmuramate + Diphosphate (R11025, EC 2.7.7.99). Catalysed by N-acetyl-alpha-D-muramate 1-phosphate uridylyltransferase: DW66_0415.

[Reaction sequence 5]
Step 1: alpha-D-Glucose => alpha-D-Glucose 6-phosphate. ATP + alpha-D-Glucose <=> ADP + alpha-D-Glucose 6-phosphate (R01786, EC 2.7.1.2). Catalysed by glucokinase: DW66_0999, DW66_1324.
Step 2: alpha-D-Glucose 6-phosphate => D-Glucose 1-phosphate. D-Glucose 1-phosphate <=> alpha-D-Glucose 6-phosphate (R00959, EC 5.4.2.2). Catalysed by phosphoglucomutase: DW66_3344; phosphomannomutase / phosphoglucomutase: DW66_5708.
Step 3: D-Glucose 1-phosphate => UDP-glucose. UTP + D-Glucose 1-phosphate <=> Diphosphate + UDP-glucose (R00289, EC 2.7.7.9). Catalysed by UTP--glucose-1-phosphate uridylyltransferase: DW66_3732.

[Reaction sequence 6]
Step 1: UDP-N-acetyl-alpha-D-glucosamine => UDP-2-acetamido-4-dehydro-2,6-dideoxyglucose. UDP-N-acetyl-alpha-D-glucosamine <=> UDP-2-acetamido-4-dehydro-2,6-dideoxyglucose + H2O (R10266, EC 4.2.1.135). Catalysed by UDP-N-acetylglucosamine 4,6-dehydratase: DW66_1727.
Step 2: UDP-2-acetamido-4-dehydro-2,6-dideoxyglucose => UDP-2-acetamido-2,6-dideoxy-alpha-D-glucose. UDP-2-acetamido-4-dehydro-2,6-dideoxyglucose + NADPH + H+ <=> UDP-2-acetamido-2,6-dideoxy-alpha-D-glucose + NADP+ (R12556, EC 1.1.1.426). Catalysed by UDP-N-acetyl-alpha-D-quinovosamine dehydrogenase: DW66_1725. Alternatively: UDP-2-acetamido-4-dehydro-2,6-dideoxyglucose + NADH + H+ <=> UDP-2-acetamido-2,6-dideoxy-alpha-D-glucose + NAD+ (R12760, EC 1.1.1.426). Catalysed by UDP-N-acetyl-alpha-D-quinovosamine dehydrogenase: DW66_1725.

[Reaction sequence 7]
Step 1: D-Fructose 6-phosphate <=> D-Mannose 6-phosphate. D-Mannose 6-phosphate <=> D-Fructose 6-phosphate (R00772, EC 5.3.1.8). Catalysed by mannose-1-phosphate guanylyltransferase / mannose-6-phosphate isomerase: DW66_4805.
Step 2: D-Mannose 6-phosphate <=> D-Mannose 1-phosphate (R01818, EC 5.4.2.8). Catalysed by phosphomannomutase / phosphoglucomutase: DW66_5708.
Step 3: D-Mannose 1-phosphate => GDP-mannose. GTP + D-Mannose 1-phosphate <=> Diphosphate + GDP-mannose (R00885, EC 2.7.7.13). Catalysed by mannose-1-phosphate guanylyltransferase / mannose-6-phosphate isomerase: DW66_4805.

[Reaction sequence 8]
Step 1: GDP-mannose => GDP-4-dehydro-6-deoxy-D-mannose. GDP-mannose <=> GDP-4-dehydro-6-deoxy-D-mannose + H2O (R00888, EC 4.2.1.47). Catalysed by GDPmannose 4,6-dehydratase: DW66_1722.
Step 2: GDP-4-dehydro-6-deoxy-D-mannose => GDP-6-deoxy-D-talose. GDP-6-deoxy-D-talose + NAD+ <=> GDP-4-dehydro-6-deoxy-D-mannose + NADH + H+ (R03396, EC 1.1.1.135). Catalysed by GDP-6-deoxy-D-talose 4-dehydrogenase: DW66_1721. Alternatively: GDP-6-deoxy-D-talose + NADP+ <=> GDP-4-dehydro-6-deoxy-D-mannose + NADPH + H+ (R03398, EC 1.1.1.135). Catalysed by GDP-6-deoxy-D-talose 4-dehydrogenase: DW66_1721.

[Reaction sequence 9 (genes listed for only part of it)]
Step 1: Sedoheptulose 7-phosphate <=> D-glycero-beta-D-manno-Heptose 7-phosphate (R05645, EC 5.3.1.28). Catalysed by D-sedoheptulose 7-phosphate isomerase: DW66_4759.
Step 2: D-glycero-beta-D-manno-Heptose 7-phosphate => D-glycero-beta-D-manno-Heptose 1,7-bisphosphate. ATP + D-glycero-beta-D-manno-Heptose 7-phosphate <=> ADP + D-glycero-beta-D-manno-Heptose 1,7-bisphosphate (R05646, EC 2.7.1.167). Catalysed by D-beta-D-heptose 7-phosphate kinase / D-beta-D-heptose 1-phosphate adenosyltransferase: DW66_5165.
Step 3: D-glycero-beta-D-manno-Heptose 1,7-bisphosphate => D-glycero-beta-D-manno-Heptose 1-phosphate. D-glycero-beta-D-manno-Heptose 1,7-bisphosphate + H2O <=> D-glycero-beta-D-manno-Heptose 1-phosphate + Orthophosphate (R05647, EC 3.1.3.82). Catalysed by D-glycero-D-manno-heptose 1,7-bisphosphate phosphatase: DW66_0034.
Step 4: D-glycero-beta-D-manno-Heptose 1-phosphate => ADP-D-glycero-beta-D-manno-heptose. ATP + D-glycero-beta-D-manno-Heptose 1-phosphate <=> Diphosphate + ADP-D-glycero-beta-D-manno-heptose (R05644, EC 2.7.7.70). Catalysed by D-beta-D-heptose 7-phosphate kinase / D-beta-D-heptose 1-phosphate adenosyltransferase: DW66_5165.
Step 5: ADP-D-glycero-beta-D-manno-heptose => ADP-L-glycero-beta-D-manno-heptose. Reaction R05176. No gene is listed for this step.

[Reaction sequence 10 (genes listed for only part of it)]
Step 1: Sedoheptulose 7-phosphate <=> D-glycero-alpha-D-manno-Heptose 7-phosphate (R09769, EC 5.3.1.28). Catalysed by D-sedoheptulose 7-phosphate isomerase: DW66_4759.
Step 2: D-glycero-alpha-D-manno-Heptose 7-phosphate => D-glycero-alpha-D-manno-Heptose 1,7-bisphosphate. Reaction R09770. No gene is listed for this step.
Step 3: D-glycero-alpha-D-manno-Heptose 1,7-bisphosphate => D-glycero-alpha-D-manno-Heptose 1-phosphate. D-glycero-alpha-D-manno-Heptose 1,7-bisphosphate + H2O <=> D-glycero-alpha-D-manno-Heptose 1-phosphate + Orthophosphate (R09771, EC 3.1.3.83). Catalysed by D-glycero-D-manno-heptose 1,7-bisphosphate phosphatase: DW66_0034.
Step 4: D-glycero-alpha-D-manno-Heptose 1-phosphate => GDP-D-glycero-alpha-D-manno-heptose. Reaction R09772. No gene is listed for this step.

[Further reactions]
- CDP-4-dehydro-6-deoxy-D-glucose => CDP-4-dehydro-3,6-dideoxy-D-glucose. CDP-4-dehydro-3,6-dideoxy-D-glucose + NAD+ + H2O <=> CDP-4-dehydro-6-deoxy-D-glucose + NADH + H+ (R03391, EC 1.17.1.1). Catalysed by CDP-4-dehydro-6-deoxyglucose reductase, E3: DW66_5461, DW66_5581.
- CDP-4-dehydro-6-deoxy-D-glucose => CDP-4-dehydro-3,6-dideoxy-D-glucose. CDP-4-dehydro-3,6-dideoxy-D-glucose + NADP+ + H2O <=> CDP-4-dehydro-6-deoxy-D-glucose + NADPH + H+ (R03392, EC 1.17.1.1). Catalysed by CDP-4-dehydro-6-deoxyglucose reductase, E3: DW66_5461, DW66_5581.
- UDP-glucose => UDP-glucuronate. UDP-glucose + H2O + 2 NAD+ <=> UDP-glucuronate + 2 NADH + 2 H+ (R00286, EC 1.1.1.22). Catalysed by UDPglucose 6-dehydrogenase: DW66_3256.
- UDP-N-acetyl-alpha-D-glucosamine <=> UDP-N-acetyl-D-mannosamine (R00420, EC 5.1.3.14). Catalysed by UDP-N-acetylglucosamine 2-epimerase (non-hydrolysing): DW66_1734.
- UDP-glucose <=> UDP-alpha-D-galactose (R00291, EC 5.1.3.2). Catalysed by UDP-glucose 4-epimerase: DW66_0512, DW66_3057.
- GDP-mannose => GDP-D-mannuronate. GDP-mannose + H2O + 2 NAD+ <=> GDP-D-mannuronate + 2 NADH + 2 H+ (R00880, EC 1.1.1.132). Catalysed by GDP-mannose 6-dehydrogenase: DW66_4794.
- alpha-D-Glucose 6-phosphate <=> D-Fructose 6-phosphate (R13199, EC 5.3.1.9). Catalysed by glucose-6-phosphate isomerase: DW66_4938.
- N-Acetyl-D-glucosamine => N-Acetyl-alpha-D-glucosamine 1-phosphate. N-Acetyl-D-glucosamine + ATP <=> N-Acetyl-alpha-D-glucosamine 1-phosphate + ADP (R08968, EC 2.7.1.162, 2.7.1.-). Catalysed by N-acetylmuramate 1-kinase: DW66_0414.

This pathway is Biosynthesis of nucleotide sugars - Pseudomonas putida DLL-E4.
KEGG pathway ppud01250
Class: Pathway map

[Modules complete in this genome]
- CMP-KDO biosynthesis, ribulose-5P => CMP-KDO (M00063)
- UDP-Glc biosynthesis, Glc => UDP-Glc (M00549)
- dTDP-L-Rha biosynthesis, Glc-1P => dTDP-L-Rha (M00793)
- UDP-GlcNAc biosynthesis, prokaryotes, Fru-6P => UDP-GlcNAc (M00909)
- UDP-MurNAc biosynthesis, Fru-6P => UDP-MurNAc (M00995)
- UDP-QuiNAc biosynthesis, UDP-GlcNAc => UDP-QuiNAc (M01009)
- UDP-MurNAc biosynthesis, anhMurNAc => UDP-MurNAc (M00996)
- GDP-Man biosynthesis, Fru-6P => GDP-Man (M01000)
- GDP-6-deoxy-Tal biosynthesis, GDP-Man => GDP-6-deoxy-Tal (M01019)
